Glycerophospholipid metabolism in Saccharomyces cerevisiae S288C
Subsystem of AL3-h (cdanielmachado/yeast_36_strains), a genome-scale metabolic model of Saccharomyces cerevisiae S288C. It holds 6 reactions and 6 genes.
The model file names no subsystems; reactions are grouped by the subsystem or pathway that their identifiers have in BiGG, VMH, KEGG or MetaCyc, so a group may be only a fragment of its pathway.

- ATP + Ethanolamine -> ADP + Ethanolamine phosphate + H+ in the cytosol. Ethanolamine kinase (EC 2.7.1.82), encoded by EKI1 [YDR147W].
- CTP + Ethanolamine phosphate + H+ -> CDPethanolamine + Diphosphate in the cytosol. Phosphoethanolamine cytidyltransferase (EC 2.7.7.14), encoded by ECT1 [YGR007W].
- Dihydroxyacetone phosphate + H+ + NADH -> Glycerol 3-phosphate + NAD+ in the cytosol. Glycerol 3 phosphate dehydrogenase  NAD (EC 1.1.1.8, 1.1.1.94), encoded by GPD1 [YDL022W].
- Sn-Glycero-3-phosphocholine + H2O -> Choline + Glycerol 3-phosphate + H+ in the cytosol. Glycerophosphodiester phosphodiesterase (Glycerophosphocholine) (EC 3.1.4.2, 3.1.4.46), encoded by GDE1 [YPL110C].
- ATP + Choline -> ADP + Choline phosphate + H+ in the cytosol. Choline kinase (EC 2.7.1.32), encoded by CKI1 [YLR133W].
- Choline phosphate + CTP + H+ -> CDPcholine + Diphosphate in the cytosol. Choline phosphate cytididyltransferase (EC 2.7.7.15), encoded by PCT1 [YGR202C].

Genes: PCT1, CKI1, EKI1, GPD1, GDE1, ECT1